AGORA2 Clostridium symbiosum WAL 14673: Pyrimidine catabolism
Organism: Clostridium symbiosum WAL 14673
15 reactions and 9 genes.

reaction | equation | compartment | EC | gene rule | PMID
DCMPDAi: dCMP deaminase irreversible | dCMP + H2O + H+ => dUMP + Ammonium | cytosol | - | 742741.3.peg.3403 | -
NTD1: 5-Nucleotidase (dUMP) | dUMP + H2O => Deoxyuridine + phosphate | cytosol | 3.1.3.5, 3.1.3.89 | 742741.3.peg.2644 | -
DHORDnad: NAD dependent dihydoorotic acid dehydrogenase | (S)-dihydroorotate + NAD+ => H+ + NADH + Orotate | cytosol | - | 742741.3.2330_10.peg or 742741.3.2331_11.peg | -
DHPM1: Dihydropyrimidinase (5, 6-Dihydrouracil) | 5,6-dihydrouracil + H2O => N-carbamoyl-beta-alaninate + H+ | cytosol | 3.5.2.2 | 742741.3.peg.3795 | -
DHPM2: Dihydropyrimidinase (Dihydrothymine) | 5,6-dihydrothymine + H2O => 3-Ureidoisobutyrate + H+ | cytosol | 3.5.2.2 | 742741.3.peg.3795 | -
DUTPDP: DUTP Diphosphatase | dUTP + H2O => dUMP + H+ + Diphosphate | cytosol | 3.6.1.-, 3.6.1.23, 3.6.1.9 | 742741.3.peg.1267 | -
NTD3: 5-Nucleotidase (dCMP) | dCMP + H2O => Deoxycytidine + phosphate | cytosol | 3.1.3.5, 3.1.3.89 | 742741.3.peg.2644 | -
DCYTD: Deoxycytidine Deaminase | Deoxycytidine + H2O + H+ => Deoxyuridine + Ammonium | cytosol | 3.5.4.5 | 742741.3.peg.1330 | -
NTD4: 5-Nucleotidase (CMP) | CMP + H2O => Cytidine + phosphate | cytosol | 3.1.3.5, 3.1.3.91 | 742741.3.peg.2644 | -
CYTD: Cytidine Deaminase | Cytidine + H2O + H+ => Ammonium + Uridine | cytosol | 3.5.4.5 | 742741.3.peg.1330 | -
PYNP2r: Pyrimidine-Nucleoside Phosphorylase (Uracil) | phosphate + Uridine <=> alpha-D-Ribose 1-phosphate + uracil | cytosol | 2.4.2.2, 2.4.2.3 | 742741.3.peg.1329 | -
PYNP1: pyrimidine-nucleoside phosphorylase (cytosine) | cytosine + alpha-D-Ribose 1-phosphate => Cytidine + phosphate | cytosol | 2.4.2.2 | 742741.3.peg.1329 | -
NTD5: 5-Nucleotidase (dTMP) | dTMP + H2O => phosphate + Thymidine | cytosol | 3.1.3.35, 3.1.3.5, 3.1.3.89 | 742741.3.peg.2644 | -
UP4GH: P1,P4-Bis(5-nucleosyl)-tetraphosphate nucleotidohydrolase | H2O + P1,P4-Bis(5-uridyl) tetraphosphate; UppppU <=> 2 H+ + UMP + UTP | cytosol | 3.6.1.17 | 742741.3.peg.3806 | -
NTD2: 5-Nucleotidase (UMP) | H2O + UMP => phosphate + Uridine | cytosol | 3.1.3.5 | 742741.3.peg.2644 | -